A KEGG organism pathway
Organism: Xylella fastidiosa Hib4 (Prokaryotes > Bacteria > other Gammaproteobacteria > Xylella)
Genes are placed on KEGG's reference pathway by orthology. The organism may not use every step.

## Reaction sequence 1
1. L-Glutamate => L-Glutamyl 5-phosphate. ATP + L-Glutamate <=> ADP + L-Glutamyl 5-phosphate (R00239, EC 2.7.2.11). Catalysed by glutamate 5-kinase: proB (XFHB_10420).
2. L-Glutamyl 5-phosphate => L-Glutamate 5-semialdehyde. L-Glutamate 5-semialdehyde + Orthophosphate + NADP+ <=> L-Glutamyl 5-phosphate + NADPH + H+ (R03313, EC 1.2.1.41). Catalysed by glutamate-5-semialdehyde dehydrogenase: XFHB_10415.
3. L-Glutamate 5-semialdehyde <=> (S)-1-Pyrroline-5-carboxylate. L-Glutamate 5-semialdehyde <=> (S)-1-Pyrroline-5-carboxylate + H2O (R03314). Non-enzymatic.
4. (S)-1-Pyrroline-5-carboxylate <=> L-Proline. L-Proline + NADP+ <=> (S)-1-Pyrroline-5-carboxylate + NADPH + H+ (R01251, EC 1.5.1.2). Catalysed by pyrroline-5-carboxylate reductase: XFHB_12575.

## Reaction sequence 2 (genes listed for only part of it)
1. L-Arginine => Agmatine. L-Arginine <=> Agmatine + CO2 (R00566, EC 4.1.1.19). Catalysed by arginine decarboxylase: speA (XFHB_00580).
2. Agmatine => Putrescine. Reaction R01157. No gene is listed for this step.
3. New starting compound: S-Adenosyl-L-methionine => S-Adenosylmethioninamine. S-Adenosyl-L-methionine + H+ <=> S-Adenosylmethioninamine + CO2 (R00178, EC 4.1.1.50). Catalysed by S-adenosylmethionine decarboxylase: speD (XFHB_04535).
4. S-Adenosylmethioninamine + Putrescine => Spermidine. S-Adenosylmethioninamine + Putrescine <=> 5'-Methylthioadenosine + Spermidine (R01920, EC 2.5.1.16). Catalysed by spermidine synthase: speE (XFHB_00575).

## Further reactions
* (S)-1-Pyrroline-5-carboxylate <=> L-Proline. L-Proline + NAD+ <=> (S)-1-Pyrroline-5-carboxylate + NADH + H+ (R01248, EC 1.5.1.2). Catalysed by pyrroline-5-carboxylate reductase: XFHB_12575.
* N-Carbamoylputrescine => Putrescine. N-Carbamoylputrescine + H2O <=> Putrescine + CO2 + Ammonia (R01152, EC 3.5.1.53). Catalysed by N-carbamoylputrescine amidase: XFHB_02940.
* L-1-Pyrroline-3-hydroxy-5-carboxylate => Hydroxyproline. Hydroxyproline + NAD+ <=> L-1-Pyrroline-3-hydroxy-5-carboxylate + NADH + H+ (R03291, EC 1.5.1.2). Catalysed by pyrroline-5-carboxylate reductase: XFHB_12575.
* L-1-Pyrroline-3-hydroxy-5-carboxylate => Hydroxyproline. Hydroxyproline + NADP+ <=> L-1-Pyrroline-3-hydroxy-5-carboxylate + NADPH + H+ (R03293, EC 1.5.1.2). Catalysed by pyrroline-5-carboxylate reductase: XFHB_12575.
* Peptide => L-Proline. Peptide + H2O <=> L-Proline + Peptide (R00135, EC 3.4.11.5). Catalysed by proline iminopeptidase: pip (XFHB_04405).

Name of this pathway: Arginine and proline metabolism - Xylella fastidiosa Hib4
KEGG pathway xfh00330
Class: Metabolism > Amino acid metabolism

## Modules complete in this genome
* Proline biosynthesis, glutamate => proline (M00015)
